One subsystem of AGORA 1.03 Varibaculum cambriense DSM 15806, a genome-scale metabolic model of Varibaculum cambriense DSM 15806: 12 reactions and 10 genes.

1. S-adenosylhomocysteine nucleosidase reversible, EC 3.2.2.9
   S-Adenosyl-L-homocysteine + H2O <=> Adenine + S-Ribosyl-L-homocysteine  (cytosol)
   Genes: g.207318.CDS.691 and g.207318.CDS.691

2. ribosylhomocysteinase
   H2O + S-Ribosyl-L-homocysteine => L-homocysteine + D-ribose  (cytosol)

3. O-Acetyl-L-homoserine acetate-lyase
   O-Acetyl-L-homoserine + Reduced thioredoxin + thiosulfate(2-) <=> acetate + H+ + L-homocysteine + Sulfite + Oxidized thioredoxin  (cytosol)
   Genes: g.207318.CDS.1161

4. cysteine synthase (Thiosulfate)
   O-Acetyl-L-serine + Reduced thioredoxin + thiosulfate(2-) <=> acetate + L-cysteine + H+ + Sulfite + Oxidized thioredoxin  (cytosol)
   Genes: g.207318.CDS.891

5. S-ribosylhomocysteine cleavage enzyme, EC 4.4.1.21
   S-Ribosyl-L-homocysteine => 4,5-dihydroxy-2,3-pentanedione + L-homocysteine  (cytosol)
   Genes: g.207318.CDS.567

6. homoserine O-trans-acetylase, EC 2.3.1.31
   Acetyl-CoA + L-homoserine <=> O-Acetyl-L-homoserine + CoA  (cytosol)
   Genes: g.207318.CDS.1089 or g.207318.CDS.1407

7. O-acetylhomoserine (thiol)-lyase, EC 2.5.1.49
   O-Acetyl-L-homoserine + Hydrogen sulfide => acetate + H+ + L-homocysteine  (cytosol)
   Genes: g.207318.CDS.1161

8. 3-Mercaptolactate:NAD+ Oxidoreductase
   3-Mercaptolactate + NAD+ <=> H+ + 3-mercaptopyruvate + NADH  (cytosol)
   Genes: g.207318.CDS.583

9. Methionine Adenosyltransferase, EC 2.5.1.6
   ATP + H2O + L-methionine => S-Adenosyl-L-methionine + phosphate + Diphosphate  (cytosol)
   Genes: g.207318.CDS.225 or g.207318.CDS.1088

10. Serine acetyltransferase (EC 2.3.1.30)
   Acetyl-CoA + L-serine => O-Acetyl-L-serine + CoA  (cytosol)
   Genes: g.207318.CDS.668

11. cysteine synthase, EC 2.5.1.47, 2.5.1.65
   O-Acetyl-L-serine + Hydrogen sulfide => acetate + L-cysteine + H+  (cytosol)
   Genes: g.207318.CDS.891

12. O-succinylhomoserine lyase (H2S), irreversible, EC 2.5.1.-, 2.5.1.48
   Hydrogen sulfide + O-Succinyl-L-homoserine => H+ + L-homocysteine + Succinate  (cytosol)
   Genes: g.207318.CDS.1161

Subsystem: Methionine and cysteine metabolism